Vitamin A metabolism in Escherichia coli KTE79
Subsystem of AGORA2 Escherichia coli KTE79, a genome-scale metabolic model of Escherichia coli KTE79, version 2.01. It holds 6 reactions and 13 genes.

reaction | equation | compartment | EC | gene rule | PMID
RDH1: Retinol Dehydrogenase (All-Trans) | NAD+ + All-trans-Retinol ⇌ H+ + NADH + All-trans-Retinal | cytosol | 1.1.1.1, 1.1.1.105 | A1UU_RS10920 or A1UU_RS13450 or A1UU_RS06475 or A1UU_RS16965 or A1UU_RS05450 or WP_001589580.1 or WP_000645196.1 or WP_000855625.1 | -
RADH: Retinal Dehydrogenase | H2O + NAD+ + All-trans-Retinal → 2 H+ + NADH + all-trans-retinoate | cytosol | 1.2.1.36 | WP_001590117.1 or A1UU_RS05915 | -
RETI1: Retinol Isomerase (11-Cis) | All-trans-Retinol ⇌ 11-cis-retinol | cytosol | 5.2.1.7 | WP_001216325.1 | -
HMR_6671: Long-Chain-Alcohol O-Fatty-Acyltransferase | Palmitoyl-CoA (n-C16:0CoA) + 11-cis-retinol ⇌ 11-Cis-Retinyl-Palmitate + CoA | cytosol | 2.3.1.75, 2.3.1.76, 2.3.1.135 | WP_000086733.1 or A1UU_RS01390 | -
RTNLAT: Acyl-CoA:retinol O-acyltransferase | Acyl coenzyme A + All-trans-Retinol ⇌ Retinyl Ester + CoA + H+ | cytosol | - | WP_000086733.1 or A1UU_RS01390 | -
RTNLOR: retinal:NAD+ oxidoreductase | 9-cis-Retinal + H2O + NAD+ ⇌ 9-cis-retinoate + 2 H+ + NADH | cytosol | - | A1UU_RS05915 or WP_001590117.1 | -